Cardiolipin Biosynthesis CL(16:1(9Z)/14:0/22:5(4Z,7Z,10Z,13Z,16Z)/18:4(6Z,9Z,12Z,15Z)) (SMP0209498)

Organism: Homo sapiens
Category: Metabolite Pathway / Metabolic

Summary:
Cardiolipin (CL) is an important component of the inner mitochondrial membrane where it constitutes about 20% of the total lipid composition. It is essential for the optimal function of numerous enzymes that are involved in mitochondrial energy metabolism (Wikipedia). Cardiolipin biosynthesis occurs mainly in the mitochondria, but there also exists an alternative synthesis route for CDP-diacylglycerol that takes place in the endoplasmic reticulum. This second route may supplement this pathway. All membrane-localized enzymes are coloured dark green in the image. First, dihydroxyacetone phosphate (or glycerone phosphate) from glycolysis is used by the cytosolic enzyme glycerol-3-phosphate dehydrogenase [NAD(+)] to synthesize sn-glycerol 3-phosphate. Second, the mitochondrial outer membrane enzyme glycerol-3-phosphate acyltransferase esterifies an acyl-group to the sn-1 position of sn-glycerol 3-phosphate to form 1-acyl-sn-glycerol 3-phosphate (lysophosphatidic acid or LPA). Third, the enzyme 1-acyl-sn-glycerol-3-phosphate acyltransferase converts LPA into phosphatidic acid (PA or 1,2-diacyl-sn-glycerol 3-phosphate) by esterifying an acyl-group to the sn-2 position of the glycerol backbone. PA is then transferred to the inner mitochondrial membrane to continue cardiolipin synthesis. Fourth, magnesium-dependent phosphatidate cytidylyltransferase catalyzes the conversion of PA into CDP-diacylglycerol. Fifth, CDP-diacylglycerol--glycerol-3-phosphate 3-phosphatidyltransferase synthesizes phosphatidylglycerophosphate (PGP). Sixth, phosphatidylglycerophosphatase and protein-tyrosine phosphatase dephosphorylates PGP to form phosphatidylglycerol (PG). Last, cardiolipin synthase catalyzes the synthesis of cardiolipin by transferring a phosphatidyl group from a second CDP-diacylglycerol to PG. It requires a divalent metal cation cofactor.

Proteins:
Glycerol-3-phosphate dehydrogenase [NAD(+)], cytoplasmic (GPD1, P21695); 1-Acyl-sn-glycerol-3-phosphate acyltransferase epsilon (AGPAT5, Q9NUQ2); Phosphatidate cytidylyltransferase 2 (CDS2, O95674); CDP-diacylglycerol--glycerol-3-phosphate 3-phosphatidyltransferase, mitochondrial (PGS1, Q32NB8); Phosphatidylglycerophosphatase and protein-tyrosine phosphatase 1 (PTPMT1, Q8WUK0); Cardiolipin synthase (CRLS1, Q9UJA2); Glycerol-3-phosphate acyltransferase

Genes in the diagram:
GPAM

Metabolites:
CDP-DG(16:1(9Z)/14:0); Coenzyme A; Cytidine monophosphate; Cytidine triphosphate; Dihydroxyacetone phosphate; Glycerol 3-phosphate; Hydrogen Ion; LysoPA(16:1(9Z)/0:0); NAD; NADH; PA(16:1(9Z)/14:0); PG(16:0/16:0); PGP(16:1(9Z)/14:0); Phosphate; Pyrophosphate; Tetradecanoyl-CoA ; Water

Reactions among these elements:
1. Dihydroxyacetone phosphate + NADH => Glycerol 3-phosphate + NAD; catalysed by Glycerol-3-phosphate dehydrogenase [NAD(+)], cytoplasmic (GPD1)

References:
PMID 16678169, PMID 21173190, PMID 22409430, PMID 18238778, PMID 16460752, PMID 24549054, PMID 7772607, PMID 14702039, PMID 17974005